Lipoic acid metabolism in an organism or community that the file does not name
Subsystem of model_bm_6 (elifesciences-publications/Brugia_metabolic_network), a genome-scale metabolic model of an organism or community that the file does not name. It holds 8 reactions.
The model file names no subsystems; reactions are grouped by the subsystem or pathway that their identifiers have in BiGG, VMH, KEGG or MetaCyc, so a group may be only a fragment of its pathway.

1. octanoyl-[acp]:protein N6-octanoyltransferase (R07766)
   Octanoyl-[acp] + Apoprotein → Acyl-carrier protein + Protein N6-(octanoyl)lysine  (cytosol)

2. protein N6-(octanoyl)lysine:sulfur sulfurtransferase (R07767)
   2 S-Adenosyl-L-methionine + Protein N6-(octanoyl)lysine + 2 Sulfur donor → 2 L-Methionine + 2 5'-Deoxyadenosine + Protein N6-(lipoyl)lysine  (cytosol)

3. octanoyl-[acp]:protein N6-octanoyltransferase (R07766_W)
   Octanoyl-[acp] + Apoprotein → Acyl-carrier protein + Protein N6-(octanoyl)lysine  (compartment w)

4. protein N6-(octanoyl)lysine:sulfur sulfurtransferase (R07767_W)
   2 S-Adenosyl-L-methionine + Protein N6-(octanoyl)lysine + 2 Sulfur donor → 2 L-Methionine + 2 5'-Deoxyadenosine + Protein N6-(lipoyl)lysine  (compartment w)

5. octanoyl-[acp]:sulfur sulfurtransferase (R07768)
   2 S-Adenosyl-L-methionine + Octanoyl-[acp] + 2 Sulfur donor → 2 L-Methionine + 2 5'-Deoxyadenosine + Lipoyl-[acp]  (cytosol)

6. lipoyl-[acp]:protein N6-lipoyltransferase (R07769)
   Lipoyl-[acp] + Apoprotein → Acyl-carrier protein + Protein N6-(lipoyl)lysine  (cytosol)

7. octanoyl-[acp]:sulfur sulfurtransferase (R07768_W)
   2 S-Adenosyl-L-methionine + Octanoyl-[acp] + 2 Sulfur donor → 2 L-Methionine + 2 5'-Deoxyadenosine + Lipoyl-[acp]  (compartment w)

8. lipoyl-[acp]:protein N6-lipoyltransferase (R07769_W)
   Lipoyl-[acp] + Apoprotein → Acyl-carrier protein + Protein N6-(lipoyl)lysine  (compartment w)